HOT1A3_2OrMore_gapfill_model_SEED_model (wosnat/HOT1A3-model): Folate biosynthesis
Organism: an organism or community that the file does not name
15 reactions and 14 genes.
The model file names no subsystems; reactions are grouped by the subsystem or pathway that their identifiers have in BiGG, VMH, KEGG or MetaCyc, so a group may be only a fragment of its pathway.

reaction | equation | compartment | EC | gene rule | PMID
chorismate:L-glutamine aminotransferase | L-Glutamine + Chorismate ⇌ L-Glutamate + ADC | cytosol_0 | 2.6.1.85 | ACZ81_RS10125 or ACZ81_RS01915 | -
7,8-dihydropteroate:L-glutamate ligase (ADP-forming) | ATP + L-Glutamate + Dihydropteroate → ADP + Phosphate + H+ + Dihydrofolate | cytosol_0 | 6.3.2.12, 6.3.2.17 | ACZ81_RS12280 | -
Tetrahydrofolate:L-glutamate gamma-ligase (ADP-forming) | ATP + L-Glutamate + Tetrahydrofolate → ADP + Phosphate + H+ + THF-L-glutamate | cytosol_0 | 6.3.2.17 | ACZ81_RS12280 | -
4-amino-4-deoxychorismate pyruvate-lyase | ADC → Pyruvate + H+ + ABEE | cytosol_0 | 4.1.3.38 | ACZ81_RS08580 | -
2 amino 4 hydroxy 6 hydroxymethyl 7 8 dihydropteridine diphosphate 4 aminobenzoate 2 amino 4 hydroxydihydropteridine 6 methenyltransferase | ABEE + 2-Amino-4-hydroxy-6-hydroxymethyl-7-8-dihydropteridinediphosphate → PPi + H+ + Dihydropteroate | cytosol_0 | 2.5.1.15 | ACZ81_RS09385 | -
2 amino 4 hydroxy 6 hydroxymethyl 7 8 dihydropteridine 4 aminobenzoate 2 amino 4 hydroxydihydropteridine 6 methenyltransferase | ABEE + 6-hydroxymethyl dihydropterin ⇌ H2O + Dihydropteroate | cytosol_0 | 2.5.1.15 | ACZ81_RS09385 | -
GTP 8 9 hydrolase | H2O + GTP → Formamidopyrimidine nucleoside triphosphate | cytosol_0 | 3.5.4.16 | ACZ81_RS18145 or ACZ81_RS18665 | -
formamidopyrimidine nucleoside triphosphate amidohydrolase | H2O + Formamidopyrimidine nucleoside triphosphate ⇌ Formate + H+ + 2,5-Diaminopyrimidine nucleoside triphosphate | cytosol_0 | 3.5.4.16 | ACZ81_RS18665 or ACZ81_RS18145 | -
2 5 Diaminopyrimidine nucleoside triphosphate mutase | 2,5-Diaminopyrimidine nucleoside triphosphate ⇌ 2,5-Diamino-6-(5'-triphosphoryl-3',4'-trihydroxy-2'-oxopentyl)- amino-4-oxopyrimidine | cytosol_0 | 3.5.4.16 | ACZ81_RS18665 or ACZ81_RS18145 | -
2 Amino 4 hydroxy 6 erythro 1 2 3 trihydroxypropyl dihydropteridine triphosphate hydrolase | 2,5-Diamino-6-(5'-triphosphoryl-3',4'-trihydroxy-2'-oxopentyl)- amino-4-oxopyrimidine → H2O + 7,8-Dihydroneopterin 3'-triphosphate | cytosol_0 | 3.5.4.16 | ACZ81_RS18145 or ACZ81_RS18665 | -
Dihydroneopterin triphosphate pyrophosphatase | H2O + 7,8-Dihydroneopterin 3'-triphosphate → PPi + 2 H+ + Dihydroneopterin phosphate | cytosol_0 | 3.6.1.-, 3.6.1.67 | ACZ81_RS06390 | -
2 Amino 4 hydroxy 6 erythro 1 2 3 trihydroxypropyl dihydropteridine triphosphate phosphohydrolase alkaline optimum | 3 H2O + 7,8-Dihydroneopterin 3'-triphosphate → 3 Phosphate + 3 H+ + Dihydroneopterin | cytosol_0 | 3.1.3.1 | ACZ81_RS17380 or ACZ81_RS13675 | -
2 amino 4 hydroxy 6 D erythro 1 2 3 trihydroxypropyl 7 8 dihydropteridine glycolaldehyde lyase | Dihydroneopterin ⇌ Glycolaldehyde + 6-hydroxymethyl dihydropterin | cytosol_0 | 4.1.2.25 | ACZ81_RS03295 | -
ATP 2 amino 4 hydroxy 6 hydroxymethyl 7 8 dihydropteridine 6 pyrophosphotransferase | ATP + 6-hydroxymethyl dihydropterin → AMP + H+ + 2-Amino-4-hydroxy-6-hydroxymethyl-7-8-dihydropteridinediphosphate | cytosol_0 | 2.7.6.3 | ACZ81_RS03300 or ACZ81_RS17820 | -
7 aminomethyl 7 carbaguanine NADP plus oxidoreductase | 2 NADP + Base Q ⇌ 2 NADPH + 3 H+ + 7-Cyano-7-deazaguanine | cytosol_0 | 1.7.1.13 | ACZ81_RS04765 | -